petroselinate biosynthesis in an organism or community that the file does not name
Subsystem of gapseq_com (YunliEricHsieh/IMIC), a genome-scale metabolic model of an organism or community that the file does not name. It holds 36 reactions and 46 genes.
The model file names no subsystems; reactions are grouped by the subsystem or pathway that their identifiers have in BiGG, VMH, KEGG or MetaCyc, so a group may be only a fragment of its pathway.

1. Dodecanoyl-[acyl-carrier-protein] hydrolase (MNXR148506_c8)
   Dodecanoyl-ACP-c0 + H2O-c0 => H+-c0 + ddca-c0 + ACP-c0  (c 8)
   Genes: HLX50_22555

2. (3R)-3-Hydroxydecanoyl-[acyl-carrier-protein]:NADP+ oxidoreductase (MNXR152656_c8)
   H+-c0 + NADPH-c0 + 3-oxodecanoyl-acp-c0 => NADP-c0 + (R)-3-Hydroxydecanoyl-[acyl-carrier protein]-c0  (c 8)
   Genes: HLX50_04960

3. (3R)-3-Hydroxypalmitoyl-[acyl-carrier-protein]:NADP+ oxidoreductase (MNXR152666_c8)
   NADP-c0 + R-3-hydroxypalmitoyl-acyl-carrierprotein--c0 => H+-c0 + NADPH-c0 + 3-oxohexadecanoyl-acp-c0  (c 8)
   Genes: HLX50_12750 or HLX50_12775

4. Octanoyl-[acyl-carrier protein]:malonyl-[acyl-carrier-protein] C-acyltransferase (decarboxylating) (MNXR149073_c8)
   H+-c0 + Octanoyl-ACP-c0 + Malonyl-acyl-carrierprotein--c0 => CO2-c0 + 3-oxodecanoyl-acp-c0 + ACP-c0  (c 8)
   Genes: HLX50_22460

5. Tetradecanoyl-[acyl-carrier protein]:malonyl-[acyl-carrier-protein] C-acyltransferase (decarboxylating) (MNXR149091_c8)
   H+-c0 + Myristoyl-ACP-c0 + Malonyl-acyl-carrierprotein--c0 => CO2-c0 + 3-oxohexadecanoyl-acp-c0 + ACP-c0  (c 8)
   Genes: HLX50_07335 or HLX50_19340 or HLX50_21430 or HLX50_21555

6. (3R)-3-Hydroxypalmitoyl-[acyl-carrier-protein]:NADP+ oxidoreductase (MNXR152666_c8_r)
   H+-c0 + NADPH-c0 + 3-oxohexadecanoyl-acp-c0 => NADP-c0 + R-3-hydroxypalmitoyl-acyl-carrierprotein--c0  (c 8)
   Genes: HLX50_04295

7. (3R)-3-Hydroxyhexanoyl-[acyl-carrier-protein]:NADP+ oxidoreductase (MNXR152676_c8)
   NADP-c0 + D-3-Hydroxyhexanoyl-[acp]-c0 => H+-c0 + NADPH-c0 + 3-Oxohexanoyl-[acp]-c0  (c 8)
   Genes: HLX50_02800 or HLX50_12750

8. dodecanoyl-[acyl-carrier-protein]:malonyl-[acyl-carrier-protein] C-acyltransferase (decarboxylating) (MNXR148953_c8)
   H+-c0 + Dodecanoyl-ACP-c0 + Malonyl-acyl-carrierprotein--c0 => CO2-c0 + 3-oxotetradecanoyl-acp-c0 + ACP-c0  (c 8)
   Genes: HLX50_12750

9. (3R)-3-Hydroxytetradecanoyl-[acyl-carrier-protein]:NADP+ oxidoreductase (MNXR152663_c8_r)
   H+-c0 + NADPH-c0 + 3-oxotetradecanoyl-acp-c0 => NADP-c0 + (R)-3-Hydroxytetradecanoyl-[acyl-carrier-protein]-c0  (c 8)
   Genes: HLX50_12750

10. (3R)-3-Hydroxybutanoyl-[acyl-carrier protein]:NADP+ oxidoreductase (MNXR152672_c8)
   NADP-c0 + (R)-3-Hydroxybutanoyl-[acyl-carrier protein]-c0 => H+-c0 + NADPH-c0 + Acetoacetyl-ACP-c0  (c 8)
   Genes: HLX50_00170 or HLX50_05900 or HLX50_07305

11. butyryl-[acyl-carrier protein]:malonyl-[acyl-carrier-protein] C-acyltransferase (decarboxylating) (MNXR149053_c8)
   H+-c0 + Butyryl-ACP-c0 + Malonyl-acyl-carrierprotein--c0 => CO2-c0 + 3-Oxohexanoyl-[acp]-c0 + ACP-c0  (c 8)
   Genes: HLX50_02670

12. (3R)-3-Hydroxyhexanoyl-[acyl-carrier-protein]:NADP+ oxidoreductase (MNXR152676_c8_r)
   H+-c0 + NADPH-c0 + 3-Oxohexanoyl-[acp]-c0 => NADP-c0 + D-3-Hydroxyhexanoyl-[acp]-c0  (c 8)
   Genes: HLX50_02800 or HLX50_04975 or HLX50_07435 or HLX50_10565 or HLX50_15330 or HLX50_19340 or HLX50_21555

13. (3R)-3-Hydroxydodecanoyl-[acyl-carrier-protein]:NADP+ oxidoreductase (MNXR152659_c8)
   NADP-c0 + D-3-Hydroxydodecanoyl-[acp]-c0 => H+-c0 + NADPH-c0 + 3-oxododecanoyl-acp-c0  (c 8)
   Genes: HLX50_00170 or HLX50_07305

14. Acyl-[acyl-carrier-protein]:malonyl-[acyl-carrier-protein] C-acyltransferase (decarboxylating) (MNXR145327_c8)
   H+-c0 + Acetyl-ACP-c0 + Malonyl-acyl-carrierprotein--c0 => CO2-c0 + Acetoacetyl-ACP-c0 + ACP-c0  (c 8)
   Genes: HLX50_12750

15. (3R)-3-Hydroxybutanoyl-[acyl-carrier protein]:NADP+ oxidoreductase (MNXR152672_c8_r)
   H+-c0 + NADPH-c0 + Acetoacetyl-ACP-c0 => NADP-c0 + (R)-3-Hydroxybutanoyl-[acyl-carrier protein]-c0  (c 8)
   Genes: HLX50_07335 or HLX50_19340 or HLX50_21430 or HLX50_21555

16. (3R)-3-Hydroxyoctanoyl-[acyl-carrier-protein]:NADP+ oxidoreductase (MNXR152680_c8)
   NADP-c0 + (R)-3-Hydroxyoctanoyl-[acyl-carrier protein]-c0 => H+-c0 + NADPH-c0 + 3-oxooctanoyl-acp-c0  (c 8)
   Genes: HLX50_07305

17. Decanoyl-[acyl-carrier protein]:malonyl-[acyl-carrier-protein] C-acyltransferase (decarboxylating) (MNXR149081_c8)
   H+-c0 + Decanoyl-ACP-c0 + Malonyl-acyl-carrierprotein--c0 => CO2-c0 + 3-oxododecanoyl-acp-c0 + ACP-c0  (c 8)
   Genes: HLX50_12750 or HLX50_12775

18. (3R)-3-Hydroxydodecanoyl-[acyl-carrier-protein]:NADP+ oxidoreductase (MNXR152659_c8_r)
   H+-c0 + NADPH-c0 + 3-oxododecanoyl-acp-c0 => NADP-c0 + D-3-Hydroxydodecanoyl-[acp]-c0  (c 8)
   Genes: HLX50_02965

19. (3R)-3-Hydroxytetradecanoyl-[acyl-carrier-protein]:NADP+ oxidoreductase (MNXR152663_c8)
   NADP-c0 + (R)-3-Hydroxytetradecanoyl-[acyl-carrier-protein]-c0 => H+-c0 + NADPH-c0 + 3-oxotetradecanoyl-acp-c0  (c 8)
   Genes: HLX50_07305 or HLX50_07905 or HLX50_08245 or HLX50_10855 or HLX50_19610 or HLX50_20985 or HLX50_21260 or HLX50_22825

20. hexanoyl-[acyl-carrier protein]:malonyl-[acyl-carrier-protein] C-acyltransferase (decarboxylating) (MNXR149063_c8)
   H+-c0 + Hexanoyl-ACP-c0 + Malonyl-acyl-carrierprotein--c0 => CO2-c0 + 3-oxooctanoyl-acp-c0 + ACP-c0  (c 8)
   Genes: HLX50_02960 or HLX50_04960 or HLX50_10990

21. (3R)-3-Hydroxyoctanoyl-[acyl-carrier-protein]:NADP+ oxidoreductase (MNXR152680_c8_r)
   H+-c0 + NADPH-c0 + 3-oxooctanoyl-acp-c0 => NADP-c0 + (R)-3-Hydroxyoctanoyl-[acyl-carrier protein]-c0  (c 8)
   Genes: HLX50_12750 or HLX50_12775

22. 3-oxoacyl-[acyl-carrier-protein] reductase (n-C12:1) (MNXR94943_c8_r)
   NADP-c0 + (R)-3-hydroxy-cis-dodec-5-enoyl-[acyl-carrier protein]-c0 => H+-c0 + NADPH-c0 + 3-oxo-cis-dodec-5-enoyl-[acyl-carrier protein]-c0  (c 8)
   Genes: HLX50_11245

23. 3-oxoacyl-[acyl-carrier-protein] reductase (n-C12:1) (MNXR94943_c8)
   H+-c0 + NADPH-c0 + 3-oxo-cis-dodec-5-enoyl-[acyl-carrier protein]-c0 => NADP-c0 + (R)-3-hydroxy-cis-dodec-5-enoyl-[acyl-carrier protein]-c0  (c 8)
   Genes: HLX50_12750 or HLX50_12775

24. 3-oxoacyl-[acyl-carrier-protein] reductase (n-C14:1) (MNXR94945_c8_r)
   NADP-c0 + (R)-3-hydroxy-cis-myristol-7-eoyl-[acyl-carrier protein]-c0 => H+-c0 + NADPH-c0 + 3-oxo-cis-myristol-7-eoyl-[acyl-carrier protein]-c0  (c 8)
   Genes: HLX50_19505

25. 3-oxoacyl-[acyl-carrier-protein] reductase (n-C14:1) (MNXR94945_c8)
   H+-c0 + NADPH-c0 + 3-oxo-cis-myristol-7-eoyl-[acyl-carrier protein]-c0 => NADP-c0 + (R)-3-hydroxy-cis-myristol-7-eoyl-[acyl-carrier protein]-c0  (c 8)
   Genes: HLX50_19340

26. 3-oxoacyl-[acyl-carrier-protein] reductase (n-C16:1) (MNXR94947_c8_r)
   NADP-c0 + (R)-3-hydroxy-cis-palm-9-eoyl-[acyl-carrier protein]-c0 => H+-c0 + NADPH-c0 + 3-oxo-cis-palm-9-eoyl-[acyl-carrier protein]-c0  (c 8)
   Genes: HLX50_02960 or HLX50_04960 or HLX50_10990

27. 3-oxoacyl-[acyl-carrier-protein] reductase (n-C16:1) (MNXR94947_c8)
   H+-c0 + NADPH-c0 + 3-oxo-cis-palm-9-eoyl-[acyl-carrier protein]-c0 => NADP-c0 + (R)-3-hydroxy-cis-palm-9-eoyl-[acyl-carrier protein]-c0  (c 8)
   Genes: HLX50_16305 or HLX50_21220

28. 3-oxoacyl-[acyl-carrier-protein] reductase (n-C18:0) (MNXR152668_c8_r)
   NADP-c0 + R-3-Hydroxyoctadecanoyl-acyl-carrierprotein--c0 => H+-c0 + NADPH-c0 + 3-Oxooctadecanoyl-[acyl-carrier protein]-c0  (c 8)
   Genes: HLX50_00165

29. 3-oxoacyl-[acyl-carrier-protein] reductase (n-C18:0) (MNXR152668_c8)
   H+-c0 + NADPH-c0 + 3-Oxooctadecanoyl-[acyl-carrier protein]-c0 => NADP-c0 + R-3-Hydroxyoctadecanoyl-acyl-carrierprotein--c0  (c 8)
   Genes: HLX50_06800

30. 3-oxoacyl-[acyl-carrier-protein] reductase (n-C18:1) (MNXR94949_c8_r)
   NADP-c0 + (R)-3-hydroxy-cis-vacc-11-enoyl-[acyl-carrier protein]-c0 => H+-c0 + NADPH-c0 + 3-oxo-cis-vacc-11-enoyl-[acyl-carrier protein]-c0  (c 8)
   Genes: HLX50_15205 and HLX50_21835

31. 3-oxoacyl-[acyl-carrier-protein] reductase (n-C18:1) (MNXR94949_c8)
   H+-c0 + NADPH-c0 + 3-oxo-cis-vacc-11-enoyl-[acyl-carrier protein]-c0 => NADP-c0 + (R)-3-hydroxy-cis-vacc-11-enoyl-[acyl-carrier protein]-c0  (c 8)
   Genes: HLX50_05060

32. R08158 (MNXR150155_c8)
   Decanoyl-ACP-c0 + H2O-c0 => H+-c0 + Decanoate-c0 + ACP-c0  (c 8)
   Genes: HLX50_19505

33. R08159 (MNXR150158_c8)
   Myristoyl-ACP-c0 + H2O-c0 => H+-c0 + Myristic acid-c0 + ACP-c0  (c 8)
   Genes: HLX50_19455 or HLX50_22075

34. R08157 (MNXR150153_c8)
   Octanoyl-ACP-c0 + H2O-c0 => H+-c0 + octanoate-c0 + ACP-c0  (c 8)
   Genes: HLX50_02960 or HLX50_04960 or HLX50_10990

35. R08163 (MNXR136038_c8)
   Octadecanoyl-ACP-c0 + H2O-c0 => H+-c0 + ocdca-c0 + ACP-c0  (c 8)
   Genes: HLX50_05355 or HLX50_09775 or HLX50_10420 or HLX50_18945 or HLX50_19225

36. RXN-9548.d (MNXR150166_c8)
   H2O-c0 + Stearoyl-[acyl-carrier protein]-c0 => H+-c0 + ocdca-c0 + ACP-c0  (c 8)
   Genes: HLX50_07270

Genes: HLX50_12750, HLX50_12775, HLX50_02800, HLX50_04960, HLX50_00170, HLX50_05900, HLX50_07305, HLX50_07905, HLX50_08245, HLX50_10855, HLX50_19610, HLX50_20985, HLX50_21260, HLX50_22825, HLX50_22460, HLX50_07335, HLX50_19340, HLX50_21430, HLX50_21555, HLX50_02670, HLX50_02960, HLX50_10990, HLX50_22555, HLX50_16305, HLX50_21220, HLX50_06800, HLX50_05060, HLX50_19505, HLX50_19455, HLX50_22075, HLX50_05355, HLX50_09775, HLX50_10420, HLX50_18945, HLX50_19225, HLX50_07270, HLX50_04295, HLX50_04975, HLX50_07435, HLX50_10565, HLX50_15330, HLX50_02965, HLX50_11245, HLX50_00165, HLX50_15205, HLX50_21835